Pyruvate metabolism in Escherichia coli KTE177
Subsystem of AGORA2 Escherichia coli KTE177, a genome-scale metabolic model of Escherichia coli KTE177, version 2.01. It holds 34 reactions and 67 genes.

1. L-Citramalyl-CoA hydro-lyase
   (3S)-citramalyl-CoA(5-) <=> H2O + itaconyl-CoA(5-)  (cytosol)
   Genes: WKU_RS04400

2. aldehyde dehydrogenase (aminoacetaldehyde, nad[c]), EC 1.2.1.3
   Aminoacetaldehyde + H2O + NAD+ <=> Glycine + 2 H+ + NADH  (cytosol)
   Genes: WP_001309845.1 or WP_001075682.1 or WP_000153502.1 or WP_000115926.1

3. (R)-Acetoin racemase
   (R)-Acetoin <=> (S)-Acetoin  (cytosol)
   Genes: WP_000816280.1 or WKU_RS06265

4. 2-Oxogluterate synthase, EC 1.2.4.2, 1.8.1.4, 2.3.1.61
   CO2 + NADH + Succinyl-CoA => 2-Oxoglutarate + CoA + NAD+  (cytosol)
   Genes: WKU_RS19765 or WKU_RS19760

5. alcohol dehydrogenase (glycerol), EC 1.1.1.1
   D-Glyceraldehyde + H+ + NADH <=> Glycerol + NAD+  (cytosol)
   Genes: WP_001058802.1 or WKU_RS04965 or WP_000645191.1 or WP_001362455.1 or WKU_RS21790 or WKU_RS17140 or WKU_RS01575 or WKU_RS16010

6. Lactaldehyde Dehydrogenase, EC 1.2.1.22
   H2O + (S)-lactaldehyde + NAD+ => 2 H+ + L-lactate + NADH  (cytosol)
   Genes: WKU_RS04970 or WKU_RS16315

7. S lactate acetaldehyde lyase formate forming
   L-lactate => Acetaldehyde + Formate  (cytosol)
   Genes: WKU_RS23520

8. acetaldehyde dehydrogenase (acetylating), EC 1.2.1.10
   Acetaldehyde + CoA + NAD+ <=> Acetyl-CoA + H+ + NADH  (cytosol)
   Genes: WP_000044321.1 or WKU_RS17140 or WKU_RS11135

9. Acetyl-CoA:carbon-dioxide ligase (ADP-forming), EC 6.4.1.2
   Acetyl-CoA + Carboxybiotin-carboxyl-carrier protein => Holocarboxylase (biotin covalent bound to Lys residue of apoC) + Malonyl-CoA  (cytosol)
   Genes: WKU_RS11700 and WKU_RS22510

10. Pyruvate-flavodoxin oxidoreductase (EC 1.2.7.-), EC 1.2.7.1
   Acetyl-CoA + CO2 + Reduced ferredoxin <=> CoA + Oxidized ferredoxin + H+ + Pyruvate  (cytosol)
   Genes: WKU_RS16660

11. 2-aceto-2-hydroxybutanoate synthase, EC 2.2.1.6
   2-Oxobutanoate + H+ + Pyruvate => (S)-2-Aceto-2-hydroxybutanoate + CO2  (cytosol)
   Genes: WP_000168467.1

12. 4-hydroxy-2-oxohexanoate pyruvate-lyase (propanal-forming)
   Propanal + Pyruvate <=> 4-Hydroxy-2-oxohexanoate  (cytosol)
   Genes: WP_001013499.1 or WKU_RS21670

13. D-Lactate Dehydrogenase, EC 1.1.1.28
   D-lactate + NAD+ <=> H+ + NADH + Pyruvate  (cytosol)
   Genes: (WKU_RS12600 or WKU_RS16645) or (WKU_RS16645 or WKU_RS12600)

14. pyruvate formate lyase, EC 2.3.1.54
   CoA + Pyruvate => Acetyl-CoA + Formate  (cytosol)
   Genes: (WKU_RS07455 or WKU_RS03165 or WKU_RS19210) or (WKU_RS19205 or WKU_RS03160 or WKU_RS18795)

15. phosphotransacetylase, EC 2.3.1.8
   Acetyl-CoA + phosphate <=> Acetyl phosphate + CoA  (cytosol)
   Genes: WP_000582992.1 or WP_000086716.1 or WKU_RS11795

16. acetate kinase, EC 2.7.2.1
   Acetate + ATP <=> Acetyl phosphate + ADP  (cytosol)
   Genes: (WKU_RS07450 or WKU_RS11800 or WP_000095707.1) or (WP_001297162.1 or WKU_RS07450)

17. acylphosphatase (2), EC 3.6.1.7
   Acetyl phosphate + H2O => Acetate + H+ + phosphate  (cytosol)
   Genes: WKU_RS18495

18. Pyrophosphate:acetate phosphotransferase
   Acetate + Diphosphate => Acetyl phosphate + phosphate  (cytosol)
   Genes: WP_000661629.1 or WKU_RS20860 or WKU_RS21825 or WP_000855391.1

19. Formate-hydrogen lyase, EC 1.2.1.2, 1.12.1.2
   Formate + H+ => CO2 + Hydrogen  (cytosol)

20. pyruvate oxidase, EC 1.2.2.2
   H2O + Pyruvate + Ubiquinone-8 => Acetate + CO2 + Ubiquinol-8  (cytosol)
   Genes: WKU_RS18940

21. pyruvate oxidase, EC 1.2.3.3
   H+ + O2 + phosphate + Pyruvate => Acetyl phosphate + CO2 + Hydrogen peroxide  (cytosol)
   Genes: WP_000815359.1

22. L-Lactate dehydrogenase, irreversible
   2 Ferricytochrome c + L-lactate => 2 Ferrocytochrome C + 2 H+ + Pyruvate  (cytosol)
   Genes: WKU_RS04885

23. L-Lactate dehydrogenase (ubiquinone), EC 1.1.2.3
   L-lactate + Ubiquinone-8 => Pyruvate + Ubiquinol-8  (cytosol)
   Genes: WKU_RS04885

24. L-Lactate dehydrogenase (menaquinone), EC 1.1.2.3
   L-lactate + Menaquinone 8 => Menaquinol 8 + Pyruvate  (cytosol)
   Genes: WKU_RS04885

25. Lactaldehyde reductase (glycolaldehyde)
   glycolaldehyde + H+ + NADH <=> 1,2-Ethanediol + NAD+  (cytosol)
   Genes: WKU_RS09435 or WP_000013588.1

26. Malic Enzyme (NADP), EC 1.1.1.40
   L-malate + NADP+ => CO2 + NADPH + Pyruvate  (cytosol)
   Genes: WKU_RS11095

27. Dihydroxyacetone phosphotransferase, EC 2.7.1.121
   glycerone + Phosphoenolpyruvate => Dihydroxyacetone phosphate + Pyruvate  (cytosol)
   Genes: WKU_RS17345 or WKU_RS17345 or WKU_RS17345 or WKU_RS17340 or WKU_RS17345 or WKU_RS17335

28. Methylglyoxal Synthase, EC 4.2.3.3
   Dihydroxyacetone phosphate => methylglyoxal + phosphate  (cytosol)
   Genes: WP_001309396.1 or WKU_RS18520

29. Lactoylglutathione Lyase, EC 4.4.1.5
   Reduced glutathione + methylglyoxal => (R)-S-lactoylglutathionate(1-)  (cytosol)
   Genes: WKU_RS15020 or WP_001237796.1

30. Hydroxyacylglutathione Hydrolase, EC 3.1.2.6
   H2O + (R)-S-lactoylglutathionate(1-) => Reduced glutathione + H+ + D-lactate  (cytosol)
   Genes: WKU_RS22395 or WP_001052736.1

31. D-Lactate dehydrogenase irreversible, EC 1.1.2.4, 1.1.2.5
   2 Ferricytochrome c + D-lactate => 2 Ferrocytochrome C + 2 H+ + Pyruvate  (cytosol)
   Genes: WKU_RS12600 or WKU_RS16645

32. D-lactate dehydrogenase, EC 1.1.2.4
   D-lactate + Ubiquinone-8 => Pyruvate + Ubiquinol-8  (cytosol)
   Genes: WKU_RS16645 or WKU_RS12600

33. phosphoenolpyruvate carboxylase, EC 4.1.1.31
   CO2 + H2O + Phosphoenolpyruvate => H+ + Oxaloacetate + phosphate  (cytosol)
   Genes: WKU_RS03140 or WP_001005579.1

34. Pyrophosphate:oxaloacetate carboxy-lyase (transphosphorylating)
   Oxaloacetate + Diphosphate => CO2 + Phosphoenolpyruvate + phosphate  (cytosol)
   Genes: WP_000122074.1 or WKU_RS08590